Glycine, serine, alanine, and threonine metabolism in Escherichia coli 07798
Subsystem of AGORA2 Escherichia coli 07798, a genome-scale metabolic model of Escherichia coli 07798, version 2.01. It holds 23 reactions and 47 genes.

1. aspartate kinase, irreversible (ASPKi)
   L-aspartate + ATP -> 4-Phospho-L-aspartate + ADP  (cytosol)
   Genes: 1005566.3.4467.peg or 1005566.3.4556.peg or 1005566.3.95.peg

2. aspartate-semialdehyde dehydrogenase (ASAD), EC 1.2.1.11
   L-Aspartate 4-semialdehyde + Nicotinamide adenine dinucleotide phosphate + hydrogenphosphate <-> 4-Phospho-L-aspartate + proton + Nicotinamide adenine dinucleotide phosphate - reduced  (cytosol)
   Genes: 1005566.3.2829_2.peg or 1005566.3.3915_2.peg

3. Choline sulfate sulfohydrolase (CHOLSH), EC 3.1.6.6
   Choline sulfate + Water -> Choline + proton + sulfate  (cytosol)
   Genes: BE42_RS03460

4. choline dehydrogenase (CHOLD), EC 1.1.1.-, 1.1.1.1
   Choline + Nicotinamide adenine dinucleotide -> betaine aldehyde + proton + Nicotinamide adenine dinucleotide - reduced  (cytosol)
   Genes: (BE42_RS20685 or WP_001159123.1) or (BE42_RS04040 or BE42_RS20620 or BE42_RS02560 or BE42_RS15425 or WP_000700787.1 or BE42_RS00520 or WP_001058819.1 or BE42_RS19255 or WP_000737373.1 or WP_000234750.1 or WP_001314371.1 or BE42_RS13765)

5. betaine-aldehyde dehydrogenase (BETALDHx), EC 1.2.1.8
   betaine aldehyde + Water + Nicotinamide adenine dinucleotide -> glycine betaine + 2 proton + Nicotinamide adenine dinucleotide - reduced  (cytosol)
   Genes: BE42_RS20680

6. betaine-aldehyde dehydrogenase (BETALDHy), EC 1.2.1.8
   betaine aldehyde + Water + Nicotinamide adenine dinucleotide phosphate -> glycine betaine + 2 proton + Nicotinamide adenine dinucleotide phosphate - reduced  (cytosol)
   Genes: BE42_RS20680

7. homoserine dehydrogenase (NADH) (HSDx), EC 1.1.1.3
   L-homoserine + Nicotinamide adenine dinucleotide <-> L-Aspartate 4-semialdehyde + proton + Nicotinamide adenine dinucleotide - reduced  (cytosol)
   Genes: 1005566.3.4467_1.peg or 1005566.3.95_1.peg

8. homoserine dehydrogenase (NADPH) (HSDy), EC 1.1.1.3
   L-homoserine + Nicotinamide adenine dinucleotide phosphate <-> L-Aspartate 4-semialdehyde + proton + Nicotinamide adenine dinucleotide phosphate - reduced  (cytosol)
   Genes: 1005566.3.4467.peg or 1005566.3.95.peg

9. homoserine kinase (HSK), EC 2.7.1.39
   ATP + L-homoserine -> ADP + proton + O-phosphonato-L-homoserine(2-)  (cytosol)
   Genes: 1005566.3.96_6.peg

10. Threonine Synthase (THRS), EC 4.2.3.1
   Water + O-phosphonato-L-homoserine(2-) -> hydrogenphosphate + L-threonine  (cytosol)
   Genes: 1005566.3.97.peg

11. Threonine aldolase (THRAi)
   L-threonine -> Acetaldehyde + Glycine  (cytosol)
   Genes: 1005566.3.1042.peg

12. glycine-cleavage complex (GCCa), EC 1.4.4.2
   Glycine + proton + Lipoylprotein -> S-Aminomethyldihydrolipoylprotein + Carbon dioxide  (cytosol)
   Genes: BE42_RS07350

13. glycine cleavage complex (GCCb), EC 2.1.2.10
   S-Aminomethyldihydrolipoylprotein + 5,6,7,8-Tetrahydrofolate -> Dihydrolipolprotein + 5,10-Methylenetetrahydrofolate + Ammonium  (cytosol)
   Genes: (BE42_RS07340 and BE42_RS07345) or (WP_001028626.1 or BE42_RS09060)

14. glycine-cleavage complex (GCCc), EC 1.8.1.4
   Dihydrolipolprotein + Nicotinamide adenine dinucleotide -> proton + Lipoylprotein + Nicotinamide adenine dinucleotide - reduced  (cytosol)
   Genes: BE42_RS21735 or (BE42_RS07345 and BE42_RS07350) or (unknown gene and BE42_RS07345 and unknown gene)

15. Glycine Hydroxymethyltransferase, Reversible (GHMT2r), EC 2.1.2.1
   L-serine + 5,6,7,8-Tetrahydrofolate <-> Glycine + Water + 5,10-Methylenetetrahydrofolate  (cytosol)
   Genes: 1005566.3.3041.peg

16. glycine C-acetyltransferase (GLYAT), EC 2.3.1.29
   Acetyl-CoA + Glycine <-> L-2-amino-3-oxobutanoic acid + Coenzyme A  (cytosol)
   Genes: 1005566.3.3478_5.peg or 1005566.3.4108_4.peg

17. L-threonine dehydrogenase (THRD), EC 1.1.1.103
   Nicotinamide adenine dinucleotide + L-threonine -> L-2-amino-3-oxobutanoic acid + proton + Nicotinamide adenine dinucleotide - reduced  (cytosol)
   Genes: 1005566.3.4107.peg

18. L-Threonine Deaminase (THRD_L), EC 4.3.1.19
   L-threonine -> 2-Oxobutanoate + Ammonium  (cytosol)
   Genes: 1005566.3.3623_2.peg or 1005566.3.4294_3.peg

19. O-carbamoyl-L-serine ammonia-lyase (decarboxylating; pyruvate-forming) (OCSERAL)
   Water + proton + O-Carbamoyl-L-serine <-> Carbon dioxide + 2 Ammonium + Pyruvate  (cytosol)
   Genes: WP_000624294.1 or WP_000626404.1

20. 3-Phospho-D-glycerateNAD+ 2-oxidoreductase (PGCDr), EC 1.1.1.95
   3-Phospho-D-glycerate + Nicotinamide adenine dinucleotide <-> 3-phosphonatooxypyruvate(3-) + proton + Nicotinamide adenine dinucleotide - reduced  (cytosol)
   Genes: 1005566.3.3288.peg or 1005566.3.3374.peg or 1005566.3.4300.peg

21. Phosphoserine Transaminase (PSERT), EC 2.6.1.52
   3-phosphonatooxypyruvate(3-) + L-glutamate -> 2-Oxoglutarate + O-Phospho-L-serine  (cytosol)
   Genes: 1005566.3.1164_2.peg

22. Phosphoserine Phosphatase (L-Serine) (PSP_L), EC 3.1.3.3
   Water + O-Phospho-L-serine -> hydrogenphosphate + L-serine  (cytosol)
   Genes: 1005566.3.76_4.peg

23. d_Serine deaminase (SERD_D), EC 4.3.1.18
   D-serine -> Ammonium + Pyruvate  (cytosol)
   Genes: BE42_RS09620 or WP_000426395.1